Glycerol and Glycerol-3-phosphate Uptake and Utilization in Listeria monocytogenes J0161
Subsystem of Listeria_monocytogenes_J0161_SEED_model (yw595/SEED), a genome-scale metabolic model of Listeria monocytogenes J0161. It holds 7 reactions and 8 genes.

1. ATP:glycerol 3-phosphotransferase, EC 2.7.1.30
   ATP + Glycerol ⇌ ADP + Glycerol-3-phosphate  (cytosol)
   Genes: (peg.1288) or (peg.2534)

2. sn-Glycerol-3-phosphate:(acceptor) 2-oxidoreductase, EC 1.1.99.5
   FAD + Glycerol-3-phosphate ⇌ Glycerone-phosphate + FADH2  (cytosol)
   Genes: (peg.1025) or (peg.1026)

3. sn-Glycerol-3-phosphate:NADP+ 2-oxidoreductase, EC 1.1.1.94
   NADP + Glycerol-3-phosphate ⇌ NADPH + H+ + Glycerone-phosphate  (cytosol)
   Genes: peg.145

4. sn-Glycerol-3-phosphate:NAD+ 2-oxidoreductase, EC 1.1.1.8
   NAD + Glycerol-3-phosphate ⇌ NADH + H+ + Glycerone-phosphate  (cytosol)
   Genes: peg.145

5. sn-Glycero-3-phosphoethanolamine glycerophosphohydrolase, EC 3.1.4.46
   H2O + Glycerophosphoethanolamine ⇌ Glycerol-3-phosphate + Aminoethanol  (cytosol)
   Genes: (peg.1024) or (peg.1655)

6. sn-Glycero-3-phosphocholine glycerophosphohydrolase, EC 3.1.4.46
   H2O + Glycerophosphocholine ⇌ Glycerol-3-phosphate + Choline  (cytosol)
   Genes: (peg.1024) or (peg.1655)

7. Glycerol:NAD+ oxidoreductase, EC 1.1.1.6
   NAD + Glycerol ⇌ NADH + H+ + Glycerone  (cytosol)
   Genes: peg.3141